A KEGG organism pathway
Organism: Paraglaciecola sp. T6c (Prokaryotes > Bacteria > other Gammaproteobacteria > Paraglaciecola) (part 2 of 2)
Derived from the reference map by orthology, which does not show that the pathway is active here.

## Further reactions
- D-Lysine <=> 6-Amino-2-oxohexanoate. D-Lysine + 2-Oxo acid <=> 6-Amino-2-oxohexanoate + D-Amino acid (R02851, EC 2.6.1.21). Catalysed by D-alanine transaminase: Patl_4024.
- L-Serine <=> O-Acetyl-L-serine. L-Serine + Acetyl-CoA <=> O-Acetyl-L-serine + CoA (R00586, EC 2.3.1.30). Catalysed by serine O-acetyltransferase: Patl_1236, Patl_4078.
- Hydrogen sulfide + O-Acetyl-L-serine <=> Acetate + L-Cysteine. O-Acetyl-L-serine + Hydrogen sulfide <=> L-Cysteine + Acetate (R00897, EC 2.5.1.47). Catalysed by cysteine synthase: Patl_0400, Patl_1882, Patl_2517.
- L-Serine <=> 5,10-Methylenetetrahydromethanopterin. L-Serine + 5,6,7,8-Tetrahydromethanopterin <=> 5,10-Methylenetetrahydromethanopterin + Glycine + H2O (R09099, EC 2.1.2.1). Catalysed by glycine hydroxymethyltransferase: Patl_1299.
- 2-Phospho-D-glycerate <=> 3-Phospho-D-glycerate (R01518, EC 5.4.2.11, 5.4.2.12). Catalysed by 2,3-bisphosphoglycerate-dependent phosphoglycerate mutase: Patl_2593; 2,3-bisphosphoglycerate-independent phosphoglycerate mutase: Patl_3611.
- alpha-D-Glucose 6-phosphate <=> beta-D-Fructose 6-phosphate (R02740, EC 5.3.1.9). Catalysed by glucose-6-phosphate isomerase: Patl_3623.
- 4-Maleylacetoacetate <=> 4-Fumarylacetoacetate (R03181, EC 5.2.1.2). Catalysed by maleylacetoacetate isomerase: Patl_1448.
- 3,4-Dihydroxybenzoate <=> 4-Carboxy-2-hydroxymuconate semialdehyde. 3,4-Dihydroxybenzoate + Oxygen <=> 4-Carboxy-2-hydroxymuconate semialdehyde (R01632, EC 1.13.11.8). Catalysed by protocatechuate 4,5-dioxygenase, alpha chain: Patl_3886; protocatechuate 4,5-dioxygenase, beta chain: Patl_3885.
- 4-Hydroxybenzoate <=> 3,4-Dihydroxybenzoate. 4-Hydroxybenzoate + Oxygen + NADPH + H+ <=> 3,4-Dihydroxybenzoate + NADP+ + H2O (R01298, EC 1.14.13.2). Catalysed by p-hydroxybenzoate 3-monooxygenase: Patl_3893.
- Methylamine <=> Formaldehyde. Methylamine + H2O + 2 Amicyanin <=> Formaldehyde + Ammonia + 2 Reduced amicyanin + 2 H+ (R00606, EC 1.4.9.1). Catalysed by methylamine dehydrogenase light chain: Patl_0157; methylamine dehydrogenase heavy chain: Patl_0160.
- Formaldehyde <=> Formate. Formaldehyde + NAD+ + H2O <=> Formate + NADH + H+ (R00604, EC 1.2.1.46). Catalysed by glutathione-independent formaldehyde dehydrogenase: Patl_0850.
- S-(Hydroxymethyl)glutathione <=> S-Formylglutathione. S-(Hydroxymethyl)glutathione + NAD+ <=> S-Formylglutathione + NADH + H+ (R06983, EC 1.1.1.284). Catalysed by S-(hydroxymethyl)glutathione dehydrogenase / alcohol dehydrogenase: Patl_1438, Patl_1829.
- S-Formylglutathione <=> Formate. S-Formylglutathione + H2O <=> Formate + Glutathione (R00527, EC 3.1.2.12). Catalysed by S-formylglutathione hydrolase: Patl_1439, Patl_1828.
- 4-Cresol <=> 4-Hydroxybenzaldehyde. 4-Cresol + 4 Oxidized azurin + H2O <=> 4-Hydroxybenzaldehyde + 4 Reduced azurin + 4 H+ (R02675, EC 1.17.9.1). Catalysed by 4-cresol dehydrogenase (hydroxylating) flavoprotein subunit: Patl_1202.
- D-Gluconic acid <=> 6-Phospho-D-gluconate. ATP + D-Gluconic acid <=> ADP + 6-Phospho-D-gluconate (R01737, EC 2.7.1.12). Catalysed by gluconokinase: Patl_3644.
- 2-Dehydro-3-deoxy-D-gluconate <=> (4S)-4,6-Dihydroxy-2,5-dioxohexanoate. 2-Dehydro-3-deoxy-D-gluconate + NAD+ <=> (4S)-4,6-Dihydroxy-2,5-dioxohexanoate + NADH + H+ (R01542, EC 1.1.1.127). Catalysed by 2-dehydro-3-deoxy-D-gluconate 5-dehydrogenase: Patl_2552.
- L-Aspartate 4-semialdehyde <=> (2S,4S)-4-Hydroxy-2,3,4,5-tetrahydrodipicolinate. L-Aspartate 4-semialdehyde + Pyruvate <=> (2S,4S)-4-Hydroxy-2,3,4,5-tetrahydrodipicolinate + H2O (R10147, EC 4.3.3.7). Catalysed by 4-hydroxy-tetrahydrodipicolinate synthase: Patl_2478.
- 2-Hydroxy-5-carboxymethylmuconate semialdehyde <=> 5-Carboxymethyl-2-hydroxymuconate. 2-Hydroxy-5-carboxymethylmuconate semialdehyde + NADP+ + H2O <=> 5-Carboxymethyl-2-hydroxymuconate + NADPH + H+ (R04419, EC 1.1.1.312). Catalysed by 2-hydroxy-4-carboxymuconate semialdehyde hemiacetal dehydrogenase: Patl_3884.
- Pimeloyl-CoA <=> 6-Carboxyhex-2-enoyl-CoA. Pimeloyl-CoA + NAD+ <=> 6-Carboxyhex-2-enoyl-CoA + NADH + H+ (R05311, EC 1.3.1.62). Catalysed by pimeloyl-CoA dehydrogenase large subunit: Patl_0105; pimeloyl-CoA dehydrogenase small subunit: Patl_0106.
- 3-Hydroxypimeloyl-CoA <=> 3-Oxopimeloyl-CoA. 3-Hydroxypimeloyl-CoA + NAD+ <=> 3-Oxopimeloyl-CoA + NADH + H+ (R05305, EC 1.1.1.35). Catalysed by 3-hydroxyacyl-CoA dehydrogenase / enoyl-CoA hydratase / 3-hydroxybutyryl-CoA epimerase: Patl_1664; 3-hydroxyacyl-CoA dehydrogenase / enoyl-CoA hydratase / 3-hydroxybutyryl-CoA epimerase / enoyl-CoA isomerase: Patl_0201; 3-hydroxyacyl-CoA dehydrogenase: Patl_1916.
- 3-Oxopimeloyl-CoA <=> Glutaryl-CoA. 3-Oxopimeloyl-CoA + CoA <=> Glutaryl-CoA + Acetyl-CoA (R05586, EC 2.3.1.16). Catalysed by acetyl-CoA acyltransferase: Patl_0202, Patl_1663, Patl_1917.
- Xanthine <=> Urate. Xanthine + NAD+ + H2O <=> Urate + NADH + H+ (R02103, EC 1.17.1.4). Catalysed by xanthine dehydrogenase small subunit: Patl_2424; xanthine dehydrogenase large subunit: Patl_2425.
- 5-Hydroxyisourate <=> 5-Hydroxy-2-oxo-4-ureido-2,5-dihydro-1H-imidazole-5-carboxylate. 5-Hydroxyisourate + H2O <=> 5-Hydroxy-2-oxo-4-ureido-2,5-dihydro-1H-imidazole-5-carboxylate (R06601, EC 3.5.2.17). Catalysed by 5-hydroxyisourate hydrolase: Patl_2428.
- 5-Hydroxy-2-oxo-4-ureido-2,5-dihydro-1H-imidazole-5-carboxylate <=> (S)-Allantoin. 5-Hydroxy-2-oxo-4-ureido-2,5-dihydro-1H-imidazole-5-carboxylate <=> (S)-Allantoin + CO2 (R06604, EC 4.1.1.97). Catalysed by 2-oxo-4-hydroxy-4-carboxy-5-ureidoimidazoline decarboxylase: Patl_2427.
- (S)-Allantoin <=> Allantoate. (S)-Allantoin + H2O <=> Allantoate (R02425, EC 3.5.2.5). Catalysed by allantoinase: Patl_2422.
- Ammonia <=> L-Glutamine. ATP + L-Glutamate + Ammonia <=> ADP + Orthophosphate + L-Glutamine (R00253, EC 6.3.1.2). Catalysed by glutamine synthetase: Patl_1025, Patl_4201.
- Allantoate <=> (S)-Ureidoglycine. Allantoate + H2O <=> (S)-Ureidoglycine + Ammonia + CO2 (R02423, EC 3.5.3.9). Catalysed by allantoate deiminase: Patl_2051.
- Acrylic acid <=> Acrylamide. Acrylic acid + Ammonia <=> Acrylamide + H2O (R05551, EC 3.5.1.4). Catalysed by amidase: Patl_2055, Patl_3426.
- 3'-Phosphoadenylyl sulfate <=> Adenylyl sulfate. 3'-Phosphoadenylyl sulfate + H2O <=> Adenylyl sulfate + Orthophosphate (R00508, EC 3.1.3.7). Catalysed by 3'(2'), 5'-bisphosphate nucleotidase: Patl_0137, Patl_1649.
- Thiosulfate <=> Sulfite. Thiosulfate + Cyanide ion <=> Sulfite + Thiocyanate (R01931, EC 2.8.1.1). Catalysed by thiosulfate/3-mercaptopyruvate sulfurtransferase: Patl_2221; thiosulfate sulfurtransferase: Patl_0063; thiosulfate sulfurtransferase: Patl_2086.
- 2-Dehydro-3-deoxy-L-galactonate <=> (4S)-4,6-Dihydroxy-2,5-dioxohexanoate. 2-Dehydro-3-deoxy-L-galactonate + NAD+ <=> (4S)-4,6-Dihydroxy-2,5-dioxohexanoate + NADH + H+ (R11035, EC 1.1.1.389). Catalysed by 2-dehydro-3-deoxy-L-galactonate 5-dehydrogenase: Patl_2551.
- Parapyruvate <=> Pyruvate. Parapyruvate <=> 2 Pyruvate (R00008, EC 4.1.3.17). Catalysed by 4-hydroxy-4-methyl-2-oxoglutarate aldolase: Patl_0590, Patl_3890.
- D-Glucose 1-phosphate <=> UDP-glucose. UTP + D-Glucose 1-phosphate <=> Diphosphate + UDP-glucose (R00289, EC 2.7.7.9). Catalysed by UTP--glucose-1-phosphate uridylyltransferase: Patl_3199.
- UDP-glucose <=> UDP-glucuronate. UDP-glucose + H2O + 2 NAD+ <=> UDP-glucuronate + 2 NADH + 2 H+ (R00286, EC 1.1.1.22). Catalysed by UDPglucose 6-dehydrogenase: Patl_3200.
- 4-Carboxy-4-hydroxy-2-oxoadipate <=> Pyruvate + Oxaloacetate. 4-Carboxy-4-hydroxy-2-oxoadipate <=> Oxaloacetate + Pyruvate (R00350, EC 4.1.3.17). Catalysed by 4-hydroxy-4-methyl-2-oxoglutarate aldolase: Patl_0590, Patl_3890.
- O-Phospho-L-serine <=> L-Serine. O-Phospho-L-serine + H2O <=> L-Serine + Orthophosphate (R00582, EC 3.1.3.3). Catalysed by phosphoserine phosphatase: Patl_1278.
- (R)-Lactate <=> Pyruvate. (R)-Lactate + NAD+ <=> Pyruvate + NADH + H+ (R00704, EC 1.1.1.28). Catalysed by D-lactate dehydrogenase: Patl_2088.
- Ethanol <=> Acetaldehyde. Ethanol + NADP+ <=> Acetaldehyde + NADPH + H+ (R00746, EC 1.1.1.2). Catalysed by alcohol/geraniol dehydrogenase (NADP+): Patl_2391; alcohol dehydrogenase (NADP+): Patl_1426.
- Ethanol <=> Acetaldehyde. Ethanol + NAD+ <=> Acetaldehyde + NADH + H+ (R00754, EC 1.1.1.1). Catalysed by S-(hydroxymethyl)glutathione dehydrogenase / alcohol dehydrogenase: Patl_1438, Patl_1829; alcohol dehydrogenase: Patl_1481.
- D-Fructose 1-phosphate <=> Glycerone phosphate. D-Fructose 1-phosphate <=> Glycerone phosphate + D-Glyceraldehyde (R02568, EC 4.1.2.13). Catalysed by fructose-bisphosphate aldolase, class I: Patl_3327.
- alpha-D-Glucose <=> beta-D-Glucose (R01602, EC 5.1.3.3). Catalysed by aldose 1-epimerase: Patl_2682, Patl_3534.
- D-Glucono-1,5-lactone <=> D-Gluconic acid. D-Glucono-1,5-lactone + H2O <=> D-Gluconic acid (R01519, EC 3.1.1.17). Catalysed by gluconolactonase: Patl_2641.
- beta-D-Glucose <=> beta-D-Glucose 6-phosphate. ATP + beta-D-Glucose <=> ADP + beta-D-Glucose 6-phosphate (R01600, EC 2.7.1.2). Catalysed by glucokinase: Patl_0973.
- alpha-D-Glucose <=> alpha-D-Glucose 6-phosphate. ATP + alpha-D-Glucose <=> ADP + alpha-D-Glucose 6-phosphate (R01786, EC 2.7.1.2). Catalysed by glucokinase: Patl_0973.
- D-Glucose 1-phosphate <=> alpha-D-Glucose 6-phosphate (R00959, EC 5.4.2.2). Catalysed by phosphoglucomutase: Patl_2198.
- Butanoyl-CoA <=> Crotonoyl-CoA. Butanoyl-CoA + NAD+ <=> Crotonoyl-CoA + NADH + H+ (R01171, EC 1.3.1.44). Catalysed by enoyl-[acyl-carrier protein] reductase / trans-2-enoyl-CoA reductase (NAD+): Patl_0451.
- Pyridoxamine <=> Pyridoxal. Pyridoxamine + H2O + Oxygen <=> Pyridoxal + Ammonia + Hydrogen peroxide (R01710, EC 1.4.3.5). Catalysed by pyridoxamine 5'-phosphate oxidase: Patl_3147, Patl_4053.
- Pyridoxine <=> Pyridoxal. Pyridoxine + Oxygen <=> Pyridoxal + Hydrogen peroxide (R01711, EC 1.4.3.5). Catalysed by pyridoxamine 5'-phosphate oxidase: Patl_3147, Patl_4053.
- L-Homoserine <=> O-Phospho-L-homoserine. ATP + L-Homoserine <=> ADP + O-Phospho-L-homoserine (R01771, EC 2.7.1.39). Catalysed by homoserine kinase: Patl_3579.
- O-Phospho-L-homoserine <=> L-Threonine. O-Phospho-L-homoserine + H2O <=> L-Threonine + Orthophosphate (R01466, EC 4.2.3.1). Catalysed by threonine synthase: Patl_3578.
- L-Homoserine <=> L-Aspartate 4-semialdehyde. L-Homoserine + NAD+ <=> L-Aspartate 4-semialdehyde + NADH + H+ (R01773, EC 1.1.1.3). Catalysed by bifunctional aspartokinase / homoserine dehydrogenase 1: Patl_3580.
- L-Homoserine <=> L-Aspartate 4-semialdehyde. L-Homoserine + NADP+ <=> L-Aspartate 4-semialdehyde + NADPH + H+ (R01775, EC 1.1.1.3). Catalysed by bifunctional aspartokinase / homoserine dehydrogenase 1: Patl_3580.
- L-Homoserine <=> O-Succinyl-L-homoserine. Succinyl-CoA + L-Homoserine <=> CoA + O-Succinyl-L-homoserine (R01777, EC 2.3.1.46). Catalysed by homoserine O-acetyltransferase/O-succinyltransferase: Patl_1978; homoserine O-succinyltransferase/O-acetyltransferase: Patl_3021.
- (S)-Lactaldehyde <=> (S)-Lactate. (S)-Lactaldehyde + NAD+ + H2O <=> (S)-Lactate + NADH + H+ (R01446, EC 1.2.1.22). Catalysed by lactaldehyde dehydrogenase / glycolaldehyde dehydrogenase: Patl_2553.
- 2,4-Diketo-3-deoxy-L-fuconate <=> (S)-Lactate. 2,4-Diketo-3-deoxy-L-fuconate + H2O <=> (S)-Lactate + Pyruvate (R10691, EC 3.7.1.26). Catalysed by 2,4-didehydro-3-deoxy-L-rhamnonate hydrolase: Patl_0849.
- D-Mannonate <=> D-Fructuronate. D-Mannonate + NAD+ <=> D-Fructuronate + NADH + H+ (R02454, EC 1.1.1.57). Catalysed by fructuronate reductase: Patl_0834, Patl_3649.
- epsilon-Caprolactone <=> 6-Hydroxyhexanoic acid. epsilon-Caprolactone + H2O <=> 6-Hydroxyhexanoic acid (R03751, EC 3.1.1.17). Catalysed by gluconolactonase: Patl_2641.
- N-Succinyl-LL-2,6-diaminoheptanedioate <=> LL-2,6-Diaminoheptanedioate. N-Succinyl-LL-2,6-diaminoheptanedioate + H2O <=> Succinate + LL-2,6-Diaminoheptanedioate (R02734, EC 3.5.1.18). Catalysed by succinyl-diaminopimelate desuccinylase: Patl_2192.
- LL-2,6-Diaminoheptanedioate <=> meso-2,6-Diaminoheptanedioate (R02735, EC 5.1.1.7). Catalysed by diaminopimelate epimerase: Patl_4074.
- meso-2,6-Diaminoheptanedioate <=> L-Lysine. meso-2,6-Diaminoheptanedioate <=> L-Lysine + CO2 (R00451, EC 4.1.1.20). Catalysed by diaminopimelate decarboxylase: Patl_4073.
- Vanillate <=> 3,4-Dihydroxybenzoate. Vanillate + Oxygen + NADH + H+ <=> 3,4-Dihydroxybenzoate + NAD+ + H2O + Formaldehyde (R05274, EC 1.14.13.82). Catalysed by vanillate monooxygenase: Patl_0844; vanillate monooxygenase ferredoxin subunit: Patl_0869.
- Geraniol <=> Geranial. Geraniol + NADP+ <=> Geranial + NADPH + H+ (R03581, EC 1.1.1.183). Catalysed by alcohol/geraniol dehydrogenase (NADP+): Patl_2391.
- Geranoyl-CoA <=> 3-(4-Methylpent-3-en-1-yl)pent-2-enedioyl-CoA. ATP + Geranoyl-CoA + HCO3- <=> ADP + Orthophosphate + 3-(4-Methylpent-3-en-1-yl)pent-2-enedioyl-CoA (R03494, EC 6.4.1.5). Catalysed by geranyl-CoA carboxylase alpha subunit: Patl_0319; geranyl-CoA carboxylase beta subunit: Patl_0317.
- 3-(4-Methylpent-3-en-1-yl)pent-2-enedioyl-CoA <=> 3-Hydroxy-3-(4-methylpent-3-en-1-yl)glutaryl-CoA. 3-Hydroxy-3-(4-methylpent-3-en-1-yl)glutaryl-CoA <=> 3-(4-Methylpent-3-en-1-yl)pent-2-enedioyl-CoA + H2O (R03493, EC 4.2.1.57). Catalysed by isohexenylglutaconyl-CoA hydratase: Patl_0318.
- 3-Hydroxy-3-(4-methylpent-3-en-1-yl)glutaryl-CoA <=> 7-Methyl-3-oxo-6-octenoyl-CoA. 3-Hydroxy-3-(4-methylpent-3-en-1-yl)glutaryl-CoA <=> 7-Methyl-3-oxo-6-octenoyl-CoA + Acetate (R08090, EC 4.1.3.4). Catalysed by hydroxymethylglutaryl-CoA lyase: Patl_2762, Patl_2929.
- 7-Methyl-3-oxo-6-octenoyl-CoA <=> 5-Methylhex-4-enoyl-CoA + Acetyl-CoA. 7-Methyl-3-oxo-6-octenoyl-CoA + CoA <=> 5-Methylhex-4-enoyl-CoA + Acetyl-CoA (R08091, EC 2.3.1.16). Catalysed by acetyl-CoA acyltransferase: Patl_0202, Patl_1663, Patl_1917.
- (2E)-5-Methylhexa-2,4-dienoyl-CoA <=> 3-Hydroxy-5-methylhex-4-enoyl-CoA. (2E)-5-Methylhexa-2,4-dienoyl-CoA + H2O <=> 3-Hydroxy-5-methylhex-4-enoyl-CoA (R08093, EC 4.2.1.17). Catalysed by 3-hydroxyacyl-CoA dehydrogenase / enoyl-CoA hydratase / 3-hydroxybutyryl-CoA epimerase: Patl_1664; 3-hydroxyacyl-CoA dehydrogenase / enoyl-CoA hydratase / 3-hydroxybutyryl-CoA epimerase / enoyl-CoA isomerase: Patl_0201.
- 3-Hydroxy-5-methylhex-4-enoyl-CoA <=> 5-Methyl-3-oxo-4-hexenoyl-CoA. 3-Hydroxy-5-methylhex-4-enoyl-CoA + NAD+ <=> 5-Methyl-3-oxo-4-hexenoyl-CoA + NADH + H+ (R08094, EC 1.1.1.35). Catalysed by 3-hydroxyacyl-CoA dehydrogenase / enoyl-CoA hydratase / 3-hydroxybutyryl-CoA epimerase: Patl_1664; 3-hydroxyacyl-CoA dehydrogenase / enoyl-CoA hydratase / 3-hydroxybutyryl-CoA epimerase / enoyl-CoA isomerase: Patl_0201.
- 5-Methyl-3-oxo-4-hexenoyl-CoA <=> 3-Methylcrotonyl-CoA. 5-Methyl-3-oxo-4-hexenoyl-CoA + CoA <=> 3-Methylcrotonyl-CoA + Acetyl-CoA (R08095, EC 2.3.1.16). Catalysed by acetyl-CoA acyltransferase: Patl_0202, Patl_1663, Patl_1917.
- O-Phospho-L-serine <=> 3-Phosphonooxypyruvate. O-Phospho-L-serine + 2-Oxoglutarate <=> 3-Phosphonooxypyruvate + L-Glutamate (R04173, EC 2.6.1.52). Catalysed by phosphoserine aminotransferase: Patl_2469.
- 2,3,4,5-Tetrahydrodipicolinate <=> (2S,4S)-4-Hydroxy-2,3,4,5-tetrahydrodipicolinate. 2,3,4,5-Tetrahydrodipicolinate + NAD+ + H2O <=> (2S,4S)-4-Hydroxy-2,3,4,5-tetrahydrodipicolinate + NADH + H+ (R04198, EC 1.17.1.8). Catalysed by 4-hydroxy-tetrahydrodipicolinate reductase: Patl_2216.
- 2,3,4,5-Tetrahydrodipicolinate <=> (2S,4S)-4-Hydroxy-2,3,4,5-tetrahydrodipicolinate. 2,3,4,5-Tetrahydrodipicolinate + NADP+ + H2O <=> (2S,4S)-4-Hydroxy-2,3,4,5-tetrahydrodipicolinate + NADPH + H+ (R04199, EC 1.17.1.8). Catalysed by 4-hydroxy-tetrahydrodipicolinate reductase: Patl_2216.
- Protoanemonin <=> cis-Acetylacrylate. Protoanemonin + H2O <=> cis-Acetylacrylate (R05510, EC 3.1.1.45). Catalysed by carboxymethylenebutenolidase: Patl_1546.
- 2-Hydroxy-2-hydropyrone-4,6-dicarboxylate <=> 2-Pyrone-4,6-dicarboxylate. 2-Hydroxy-2-hydropyrone-4,6-dicarboxylate + NAD+ <=> 2-Pyrone-4,6-dicarboxylate + NADH + H+ (R04278, EC 1.1.1.312). Catalysed by 2-hydroxy-4-carboxymuconate semialdehyde hemiacetal dehydrogenase: Patl_3884.
- 2-Pyrone-4,6-dicarboxylate <=> (1E)-4-Oxobut-1-ene-1,2,4-tricarboxylate. 2-Pyrone-4,6-dicarboxylate + H2O <=> (1E)-4-Oxobut-1-ene-1,2,4-tricarboxylate (R04277, EC 3.1.1.57). Catalysed by 2-pyrone-4,6-dicarboxylate lactonase: Patl_3887.
- 2-Hydroxy-2-hydropyrone-4,6-dicarboxylate <=> 2-Pyrone-4,6-dicarboxylate. 2-Hydroxy-2-hydropyrone-4,6-dicarboxylate + NADP+ <=> 2-Pyrone-4,6-dicarboxylate + NADPH + H+ (R04279, EC 1.1.1.312). Catalysed by 2-hydroxy-4-carboxymuconate semialdehyde hemiacetal dehydrogenase: Patl_3884.
- 2,3,4,5-Tetrahydrodipicolinate <=> N-Succinyl-2-L-amino-6-oxoheptanedioate. Succinyl-CoA + 2,3,4,5-Tetrahydrodipicolinate + H2O <=> CoA + N-Succinyl-2-L-amino-6-oxoheptanedioate (R04365, EC 2.3.1.117). Catalysed by 2,3,4,5-tetrahydropyridine-2,6-dicarboxylate N-succinyltransferase: Patl_3394.
- N-Succinyl-LL-2,6-diaminoheptanedioate <=> N-Succinyl-2-L-amino-6-oxoheptanedioate. N-Succinyl-LL-2,6-diaminoheptanedioate + 2-Oxoglutarate <=> N-Succinyl-2-L-amino-6-oxoheptanedioate + L-Glutamate (R04475, EC 2.6.1.17). Catalysed by acetylornithine/N-succinyldiaminopimelate aminotransferase: Patl_0163, Patl_0651.
- 4-Carboxy-4-hydroxy-2-oxoadipate <=> (1E,3E)-4-Hydroxybuta-1,3-diene-1,2,4-tricarboxylate. 4-Carboxy-4-hydroxy-2-oxoadipate <=> (1E)-4-Oxobut-1-ene-1,2,4-tricarboxylate + H2O (R04478, EC 4.2.1.83). Catalysed by 4-oxalmesaconate hydratase: Patl_3888.
- (1E,3E)-4-Hydroxybuta-1,3-diene-1,2,4-tricarboxylate <=> (1E)-4-Oxobut-1-ene-1,2,4-tricarboxylate. (1E)-4-Oxobut-1-ene-1,2,4-tricarboxylate <=> (1E,3E)-4-Hydroxybuta-1,3-diene-1,2,4-tricarboxylate (R07839, EC 5.3.2.8). Catalysed by 4-oxalomesaconate tautomerase: Patl_3889.
- cis-4-Carboxymethylenebut-2-en-4-olide <=> 2-Maleylacetate. cis-4-Carboxymethylenebut-2-en-4-olide + H2O <=> 2-Maleylacetate (R03893, EC 3.1.1.45). Catalysed by carboxymethylenebutenolidase: Patl_1546.
- Ethanol <=> Acetaldehyde. Ethanol + 2 Ferricytochrome c <=> 2 Ferrocytochrome c + Acetaldehyde + 2 H+ (R05198, EC 1.1.2.8). Catalysed by alcohol dehydrogenase (cytochrome c): Patl_1855.
- 1,2-Dichloroethane <=> 2-Chloroethanol. 1,2-Dichloroethane + H2O <=> 2-Chloroethanol + Hydrochloric acid (R05284, EC 3.8.1.5). Catalysed by haloalkane dehalogenase: Patl_1915.
- 2-Chloroethanol <=> Chloroacetaldehyde. 2-Chloroethanol + 2 Ferricytochrome c <=> Chloroacetaldehyde + 2 Ferrocytochrome c + 2 H+ (R05285, EC 1.1.2.8). Catalysed by alcohol dehydrogenase (cytochrome c): Patl_1855.
- Chloroacetaldehyde <=> Chloroacetic acid. Chloroacetaldehyde + NAD+ + H2O <=> Chloroacetic acid + NADH + H+ (R05286, EC 1.2.1.3). Catalysed by aldehyde dehydrogenase (NAD+): Patl_3760.
- Chloroacetic acid <=> Glycolate. Chloroacetic acid + H2O <=> Glycolate + Hydrochloric acid (R05287, EC 3.8.1.2). Catalysed by 2-haloacid dehalogenase: Patl_0275.
- trans-1,3-Dichloropropene <=> trans-3-Chloro-2-propene-1-ol. trans-1,3-Dichloropropene + H2O <=> trans-3-Chloro-2-propene-1-ol + Hydrochloric acid (R05367, EC 3.8.1.5). Catalysed by haloalkane dehalogenase: Patl_1915.
- trans-3-Chloro-2-propene-1-ol <=> trans-3-Chloroallyl aldehyde. trans-3-Chloro-2-propene-1-ol + NAD+ <=> trans-3-Chloroallyl aldehyde + NADH + H+ (R05233, EC 1.1.1.1). Catalysed by S-(hydroxymethyl)glutathione dehydrogenase / alcohol dehydrogenase: Patl_1438, Patl_1829; alcohol dehydrogenase: Patl_1481.
- trans-3-Chloroallyl aldehyde <=> trans-3-Chloroacrylic acid. trans-3-Chloroallyl aldehyde + H2O <=> trans-3-Chloroacrylic acid + 2 H+ (R05237, EC 1.2.1.3). Catalysed by aldehyde dehydrogenase (NAD+): Patl_3760.
- cis-1,3-Dichloropropene <=> cis-3-Chloro-2-propene-1-ol. cis-1,3-Dichloropropene + H2O <=> cis-3-Chloro-2-propene-1-ol + Hydrochloric acid (R05368, EC 3.8.1.5). Catalysed by haloalkane dehalogenase: Patl_1915.
- cis-3-Chloro-2-propene-1-ol <=> cis-3-Chloroallyl aldehyde. cis-3-Chloro-2-propene-1-ol + NAD+ <=> cis-3-Chloroallyl aldehyde + NADH + H+ (R05234, EC 1.1.1.1). Catalysed by S-(hydroxymethyl)glutathione dehydrogenase / alcohol dehydrogenase: Patl_1438, Patl_1829; alcohol dehydrogenase: Patl_1481.
- cis-3-Chloroallyl aldehyde <=> cis-3-Chloroacrylic acid. cis-3-Chloroallyl aldehyde + H2O <=> cis-3-Chloroacrylic acid + 2 H+ (R05238, EC 1.2.1.3). Catalysed by aldehyde dehydrogenase (NAD+): Patl_3760.
- 1,3,4,6-Tetrachloro-1,4-cyclohexadiene <=> 2,4,5-Trichloro-2,5-cyclohexadiene-1-ol. 1,3,4,6-Tetrachloro-1,4-cyclohexadiene + H2O <=> 2,4,5-Trichloro-2,5-cyclohexadiene-1-ol + Hydrochloric acid (R05369, EC 3.8.1.5). Catalysed by haloalkane dehalogenase: Patl_1915.
- 2,4,5-Trichloro-2,5-cyclohexadiene-1-ol <=> 2,5-Dichloro-2,5-cyclohexadiene-1,4-diol. 2,4,5-Trichloro-2,5-cyclohexadiene-1-ol + H2O <=> 2,5-Dichloro-2,5-cyclohexadiene-1,4-diol + Hydrochloric acid (R05370, EC 3.8.1.5). Catalysed by haloalkane dehalogenase: Patl_1915.
- Benzoylacetyl-CoA <=> Benzoyl-CoA. Benzoylacetyl-CoA + CoA <=> Benzoyl-CoA + Acetyl-CoA (R05506, EC 2.3.1.16). Catalysed by acetyl-CoA acyltransferase: Patl_0202, Patl_1663, Patl_1917.
- Phenylpropanoate <=> cis-3-(Carboxy-ethyl)-3,5-cyclo-hexadiene-1,2-diol. Phenylpropanoate + Oxygen + NADH + H+ <=> cis-3-(Carboxy-ethyl)-3,5-cyclo-hexadiene-1,2-diol + NAD+ (R06782, EC 1.14.12.19). Catalysed by 3-phenylpropionate/trans-cinnamate dioxygenase ferredoxin reductase component: Patl_2303.
- cis-2-Chloro-4-carboxymethylenebut-2-en-1,4-olide <=> 2-Chloromaleylacetate. cis-2-Chloro-4-carboxymethylenebut-2-en-1,4-olide + H2O <=> 2-Chloromaleylacetate (R05511, EC 3.1.1.45). Catalysed by carboxymethylenebutenolidase: Patl_1546.
- trans-4-Carboxymethylenebut-2-en-4-olide <=> 2-Maleylacetate. trans-4-Carboxymethylenebut-2-en-4-olide + H2O <=> 2-Maleylacetate (R06838, EC 3.1.1.45). Catalysed by carboxymethylenebutenolidase: Patl_1546.
- D-Mannonate <=> 2-Dehydro-3-deoxy-D-gluconate. D-Mannonate <=> 2-Dehydro-3-deoxy-D-gluconate + H2O (R05606, EC 4.2.1.8). Catalysed by mannonate dehydratase: Patl_3648; mannonate dehydratase: Patl_0291.
- 2,5-Dichloro-carboxymethylenebut-2-en-4-olide <=> 2,5-Dichloro-4-oxohex-2-enedioate. 2,5-Dichloro-carboxymethylenebut-2-en-4-olide + H2O <=> 2,5-Dichloro-4-oxohex-2-enedioate (R06835, EC 3.1.1.45). Catalysed by carboxymethylenebutenolidase: Patl_1546.
- 1-Hydroxymethylnaphthalene <=> 1-Naphthaldehyde. 1-Hydroxymethylnaphthalene + NAD+ <=> 1-Naphthaldehyde + NADH + H+ (R06917, EC 1.1.1.1). Catalysed by S-(hydroxymethyl)glutathione dehydrogenase / alcohol dehydrogenase: Patl_1438, Patl_1829; alcohol dehydrogenase: Patl_1481.
- (2-Naphthyl)methanol <=> 2-Naphthaldehyde. (2-Naphthyl)methanol + NAD+ <=> 2-Naphthaldehyde + NADH + H+ (R06927, EC 1.1.1.1). Catalysed by S-(hydroxymethyl)glutathione dehydrogenase / alcohol dehydrogenase: Patl_1438, Patl_1829; alcohol dehydrogenase: Patl_1481.
- 2-Phenylacetamide <=> Phenylacetic acid. 2-Phenylacetamide + H2O <=> Phenylacetic acid + Ammonia (R02540, EC 3.5.1.4). Catalysed by amidase: Patl_2055, Patl_3426.
- Phenylacetonitrile <=> Phenylacetic acid. Phenylacetonitrile + 2 H2O <=> Phenylacetic acid + Ammonia (R07855, EC 3.5.5.1). Catalysed by nitrilase: Patl_2399.
- beta-1,2,3,4,5,6-Hexachlorocyclohexane <=> beta-2,3,4,5,6-Pentachlorocyclohexanol. beta-1,2,3,4,5,6-Hexachlorocyclohexane + H2O <=> beta-2,3,4,5,6-Pentachlorocyclohexanol + Hydrochloric acid (R07669, EC 3.8.1.5). Catalysed by haloalkane dehalogenase: Patl_1915.
- beta-2,3,4,5,6-Pentachlorocyclohexanol <=> beta-2,3,5,6-Tetrachloro-1,4-cyclohexanediol. beta-2,3,4,5,6-Pentachlorocyclohexanol + H2O <=> beta-2,3,5,6-Tetrachloro-1,4-cyclohexanediol + Hydrochloric acid (R07670, EC 3.8.1.5). Catalysed by haloalkane dehalogenase: Patl_1915.
- Benzonitrile <=> Benzoate. Benzonitrile + 2 H2O <=> Benzoate + Ammonia (R05591, EC 3.5.5.1). Catalysed by nitrilase: Patl_2399.
- Benzamide <=> Benzoate. Benzamide + H2O <=> Benzoate + Ammonia (R05590, EC 3.5.1.4). Catalysed by amidase: Patl_2055, Patl_3426.
- Trinitrotoluene <=> 4-Hydroxylamino-2,6-dinitrotoluene. Trinitrotoluene + 2 NADPH + 2 H+ <=> 4-Hydroxylamino-2,6-dinitrotoluene + 2 NADP+ + H2O (R08014, EC 1.-.-.-). Catalysed by N-ethylmaleimide reductase: Patl_1425.
- Trinitrotoluene <=> 4-Hydroxylamino-2,6-dinitrotoluene. Trinitrotoluene + 2 NADH + 2 H+ <=> 4-Hydroxylamino-2,6-dinitrotoluene + 2 NAD+ + H2O (R08017, EC 1.-.-.-). Catalysed by N-ethylmaleimide reductase: Patl_1425.
- Trinitrotoluene <=> 2-Hydroxylamino-4,6-dinitrotoluene. Trinitrotoluene + 2 NADH + 2 H+ <=> 2-Hydroxylamino-4,6-dinitrotoluene + 2 NAD+ + H2O (R08042, EC 1.-.-.-). Catalysed by N-ethylmaleimide reductase: Patl_1425.
- Nerol <=> cis-Citral. Nerol + NADP+ <=> cis-Citral + NADPH + H+ (R08083, EC 1.1.1.183). Catalysed by alcohol/geraniol dehydrogenase (NADP+): Patl_2391.
- Links (R)-(+)-Citronellal and Citronellate. (R)-(+)-Citronellal + NAD+ + H2O <=> Citronellate + NADH + H+ (R08087, EC 1.2.1.-). Catalysed by citronellol/citronellal dehydrogenase: Patl_0321.
- Citronellyl-CoA <=> Geranoyl-CoA. Citronellyl-CoA + Acceptor <=> Geranoyl-CoA + Reduced acceptor (R08089, EC 1.3.99.-). Catalysed by citronellyl-CoA dehydrogenase: Patl_0315.
- Links (S)-(-)-Citronellal and Citronellate. (S)-(-)-Citronellal + NAD+ + H2O <=> Citronellate + NADH + H+ (R08096, EC 1.2.1.-). Catalysed by citronellol/citronellal dehydrogenase: Patl_0321.
- 5-Fluoromuconolactone <=> 2-Maleylacetate. 5-Fluoromuconolactone + H2O <=> 2-Maleylacetate + Hydrofluoric acid (R08120, EC 3.1.1.45). Catalysed by carboxymethylenebutenolidase: Patl_1546.
- 4-Fluoromuconolactone <=> 2-Maleylacetate. 4-Fluoromuconolactone + H2O <=> 2-Maleylacetate + Hydrofluoric acid (R08121, EC 3.1.1.45). Catalysed by carboxymethylenebutenolidase: Patl_1546.
- L-Fucono-1,5-lactone <=> L-Fuconate. L-Fucono-1,5-lactone + H2O <=> L-Fuconate (R10689, EC 3.1.1.120). Catalysed by L-fucono-1,5-lactonase: Patl_0798.
- 2,3,5-Trichlorodienelactone <=> 2,3,5-Trichloromaleylacetate. 2,3,5-Trichlorodienelactone + H2O <=> 2,3,5-Trichloromaleylacetate (R09136, EC 3.1.1.45). Catalysed by carboxymethylenebutenolidase: Patl_1546.
- 3-Chloro-2-methyldienelactone <=> 3-Chloro-2-methylmaleylacetate. 3-Chloro-2-methyldienelactone + H2O <=> 3-Chloro-2-methylmaleylacetate (R09220, EC 3.1.1.45). Catalysed by carboxymethylenebutenolidase: Patl_1546.
- 2-Chloro-5-methyl-cis-dienelactone <=> 2-Chloro-5-methylmaleylacetate. 2-Chloro-5-methyl-cis-dienelactone + H2O <=> 2-Chloro-5-methylmaleylacetate (R09222, EC 3.1.1.45). Catalysed by carboxymethylenebutenolidase: Patl_1546.
- 3-O-Methylgallate <=> 2-Pyrone-4,6-dicarboxylate. 3-O-Methylgallate + Oxygen <=> 2-Pyrone-4,6-dicarboxylate + Methanol (R04280, EC 1.13.11.8). Catalysed by protocatechuate 4,5-dioxygenase, alpha chain: Patl_3886; protocatechuate 4,5-dioxygenase, beta chain: Patl_3885.
- Gallate <=> (1E)-4-Oxobut-1-ene-1,2,4-tricarboxylate. Gallate + Oxygen <=> (1E)-4-Oxobut-1-ene-1,2,4-tricarboxylate (R09565, EC 1.13.11.8). Catalysed by protocatechuate 4,5-dioxygenase, alpha chain: Patl_3886; protocatechuate 4,5-dioxygenase, beta chain: Patl_3885.
- 3-O-Methylgallate <=> 4-Carboxy-2-hydroxy-6-methoxy-6-oxohexa-2,4-dienoate. 3-O-Methylgallate + Oxygen <=> 4-Carboxy-2-hydroxy-6-methoxy-6-oxohexa-2,4-dienoate (R09272, EC 1.13.11.8). Catalysed by protocatechuate 4,5-dioxygenase, alpha chain: Patl_3886; protocatechuate 4,5-dioxygenase, beta chain: Patl_3885.
- Links beta-Citronellol and (R)-(+)-Citronellal. beta-Citronellol + NAD+ <=> (R)-(+)-Citronellal + NADH + H+ (R10125, EC 1.1.1.-). Catalysed by citronellol/citronellal dehydrogenase: Patl_0321.
- Links (-)-Citronellol and (S)-(-)-Citronellal. (-)-Citronellol + NAD+ <=> (S)-(-)-Citronellal + NADH + H+ (R10126, EC 1.1.1.-). Catalysed by citronellol/citronellal dehydrogenase: Patl_0321.
- 2,4-Dimethylphenol <=> 4-Hydroxy-3-methylbenzaldehyde. 2,4-Dimethylphenol + 4 Oxidized azurin + H2O <=> 4-Hydroxy-3-methylbenzaldehyde + 4 Reduced azurin + 4 H+ (R11194, EC 1.17.9.1). Catalysed by 4-cresol dehydrogenase (hydroxylating) flavoprotein subunit: Patl_1202.
- Oxamate <=> Ammonia + Oxalate. Oxamate + H2O <=> Oxalate + Ammonia (R11617, EC 3.5.1.126). Catalysed by oxamate amidohydrolase: Patl_2054.
- 3,24-Dioxocholest-4-en-26-oyl-CoA <=> 3-Oxochol-4-en-24-oyl-CoA. 3,24-Dioxocholest-4-en-26-oyl-CoA + CoA <=> 3-Oxochol-4-en-24-oyl-CoA + Propanoyl-CoA (R13467, EC 2.3.1.16). Catalysed by acetyl-CoA acyltransferase: Patl_0202, Patl_1663, Patl_1917.
- 3,22-Dioxochol-4-en-24-oyl-CoA <=> 3-Oxopregnene-20-carboxyl-CoA. 3,22-Dioxochol-4-en-24-oyl-CoA + CoA <=> 3-Oxopregnene-20-carboxyl-CoA + Acetyl-CoA (R13471, EC 2.3.1.16). Catalysed by acetyl-CoA acyltransferase: Patl_0202, Patl_1663, Patl_1917.
- 3-[(3aS,4S,5R,7aS)-5-Hydroxy-7a-methyl-1-oxooctahydro-1H-inden-4-yl]-3-oxopropanoyl-CoA <=> (3aS,4S,5R,7aS)-5-Hydroxy-7a-methyl-1-oxooctahydro-1H-indene-4-carboxyl-CoA + Acetyl-CoA. 3-[(3aS,4S,5R,7aS)-5-Hydroxy-7a-methyl-1-oxooctahydro-1H-inden-4-yl]-3-oxopropanoyl-CoA + CoA <=> (3aS,4S,5R,7aS)-5-Hydroxy-7a-methyl-1-oxooctahydro-1H-indene-4-carboxyl-CoA + Acetyl-CoA (R13479, EC 2.3.1.16). Catalysed by acetyl-CoA acyltransferase: Patl_0202, Patl_1663, Patl_1917.
- 9-Carboxy-6-methyl-3,7-dioxononanoyl-CoA <=> 7-Carboxy-4-methyl-5-oxoheptanoyl-CoA. 9-Carboxy-6-methyl-3,7-dioxononanoyl-CoA + CoA <=> 7-Carboxy-4-methyl-5-oxoheptanoyl-CoA + Acetyl-CoA (R13483, EC 2.3.1.16). Catalysed by acetyl-CoA acyltransferase: Patl_0202, Patl_1663, Patl_1917.

## Other genes on the map
- Patl_3642: RbsD or FucU transport [K02431; EC 5.1.3.29]
- Patl_1243: ferredoxin, 2Fe-2S type, ISC system [K04755]
- Patl_2304: ferredoxin [K04755]
- Patl_0822: conserved hypothetical protein [K29028; EC 5.1.3.29]

This pathway is Microbial metabolism in diverse environments - Paraglaciecola sp. T6c.
KEGG pathway pat01120

## Modules complete in this genome
- Pentose phosphate pathway (Pentose phosphate cycle) (M00004)
- Pentose phosphate pathway, oxidative phase, glucose-6P => ribulose-5P (M00006)
- Pentose phosphate pathway, non-oxidative phase, fructose-6P => ribose-5P (M00007)
- Entner-Doudoroff pathway, glucose-6P => glyceraldehyde-3P + pyruvate (M00008)
- Assimilatory sulfate reduction, sulfate => H2S (M00176)
- Phosphate acetyltransferase-acetate kinase pathway, acetyl-CoA => acetate (M00579)
- CAM (Crassulacean acid metabolism), dark (M00168)
- Methylcitrate cycle (M00982)
